AGORA2 Escherichia coli DEC6B: Vitamin B12 metabolism
Organism: Escherichia coli DEC6B
21 reactions and 14 genes.

1. adenosylcobinamide amidohydrolase (ADCOBASr), EC 3.5.1.90
   adenosyl-cobyric acid + 1-Aminopropan-2-ol <-> Adenosyl cobinamide + H2O  (cytosol)
   Genes: WP_024183617.1

2. Adenosyl cobinamide kinase (ADOCBIK), EC 2.7.1.156
   Adenosyl cobinamide + ATP -> Adenosyl cobinamide phosphate + ADP + H+  (cytosol)
   Genes: ECDEC6B_RS0125375 or (WP_000951856.1 or ECDEC6B_RS22835)

3. Adenosyl cobinamide phosphate guanyltransferase (ACBIPGT), EC 2.7.1.156
   Adenosyl cobinamide phosphate + GTP + H+ -> Adenosine-GDP-cobinamide + Diphosphate  (cytosol)
   Genes: 868161.3.2729_35.peg

4. Adenosylcobalamin 5-phosphate synthase (ADOCBLS), EC 3.1.3.73
   Adenosine-GDP-cobinamide + N1-(alpha-D-ribosyl)-5,6-dimethylbenzimidazole -> Adenosylcobalamin + GMP + H+  (cytosol)
   Genes: 868161.3.2728_37.peg

5. cob(I)alamin adenosyltransferase (CBLAT), EC 2.5.1.17
   ATP + Cob(I)alamin + H+ <-> Adenosylcobalamin + triphosphate(5-)  (cytosol)

6. Cobinamide adenyltransferase (CBIAT), EC 2.5.1.17
   ATP + Cobinamide + H+ <-> Adenosyl cobinamide + triphosphate(5-)  (cytosol)
   Genes: ECDEC6B_RS15940

7. Adenosyl cobinamide kinase (GTP) (ADOCBIK2), EC 2.7.1.156
   Adenosyl cobinamide + GTP -> Adenosyl cobinamide phosphate + GDP + H+  (cytosol)
   Genes: ECDEC6B_RS0125375 or (ECDEC6B_RS22835 or WP_000951856.1)

8. adenosylcobinamide-phosphate synthase (ADCPS1), EC 6.3.1.10
   adenosyl-cobyric acid + 1-Aminopropan-2-ol + ATP -> Adenosyl cobinamide + ADP + H+ + phosphate  (cytosol)
   Genes: 868161.3.1501.peg

9. adenosylcobinamide-phosphate synthase (ADCPS2), EC 6.3.1.10
   adenosyl-cobyric acid + D-1-Aminopropan-2-ol O-phosphate + ATP -> Adenosyl cobinamide phosphate + ADP + H+ + phosphate  (cytosol)
   Genes: 868161.3.1501.peg

10. precorrin-4 C11-methyltransferase (CPC4MT), EC 2.1.1.133
   S-Adenosyl-L-methionine + cobalt-precorrin 4 -> S-Adenosyl-L-homocysteine + cobalt-precorrin 5 + H+  (cytosol)

11. S adenosyl L methionine precorrin 1 C methyltransferase (P1CM)
   S-Adenosyl-L-methionine + Precorrin 1 <-> S-Adenosyl-L-homocysteine + dihydrosirohydrochlorin  (cytosol)
   Genes: ECDEC6B_RS05150

12. S adenosyl L methionine uroporphyrinogen III C methyltransferase (UPP3MT3)
   S-Adenosyl-L-methionine + Uroporphyrinogen III <-> S-Adenosyl-L-homocysteine + H+ + Precorrin 1  (cytosol)
   Genes: ECDEC6B_RS05150

13. sirohydrochlorin dehydrogenase (NAD) (SHCHD2), EC 1.3.1.76, 2.1.1.107
   dihydrosirohydrochlorin + NAD+ -> H+ + NADH + sirohydrochlorin  (cytosol)
   Genes: 868161.3.4242_1.peg or 868161.3.4242_1.peg

14. sirohydrochlorin ferrochelatase (SHCHF), EC 2.1.1.107, 1.3.1.76, 4.99.1.4
   Fe2+ + sirohydrochlorin -> 3 H+ + Siroheme  (cytosol)
   Genes: ECDEC6B_RS05150

15. precorrin-5 C1-methyltransferase (CPC5MT), EC 2.1.1.-
   S-Adenosyl-L-methionine + cobalt-precorrin 5 + H2O -> Acetaldehyde + S-Adenosyl-L-homocysteine + cobalt-precorrin 6 + H+  (cytosol)

16. Oxygen Independent coproporphyrinogen-III oxidase (CPPPGO2), EC 1.3.99.22
   2 S-Adenosyl-L-methionine + Coproporphyrinogen III -> 2 CO2 + 2 5-Deoxyadenosine + 2 L-methionine + Protoporphyrinogen IX  (cytosol)
   Genes: ECDEC6B_RS02710

17. protoporphyrinogen oxidase (anaerobic) (PPPGO3), EC 1.3.3.4
   3 Fumarate + Protoporphyrinogen IX -> Protoporphyrin + 3 Succinate  (cytosol)
   Genes: ECDEC6B_RS02800

18. cob(II)yrinic acid a,c-diamide reductase (CYRDAR), EC 1.16.8.1
   2 Cob(II)yrinate a,c diamide + NADH -> 2 Cob(I)yrinate a,c diamide + H+ + NAD+  (cytosol)

19. cob(I)yrinic acid a,c-diamide adenosyltransferase (CYRDAAT), EC 2.5.1.17
   ATP + Cob(I)yrinate a,c diamide + H+ -> Adenosyl cobyrinate diamide + triphosphate(5-)  (cytosol)
   Genes: 868161.3.1744_31.peg

20. L threonine kinase (LTHRK), EC 2.7.1.177
   ATP + L-threonine -> ADP + H+ + L-Threonine O-3-phosphate  (cytosol)

21. alpha-ribazole 5-phosphate phosphatase (RZ5PP), EC 3.1.3.-
   N1-(5-Phospho-alpha-D-ribosyl)-5,6-dimethylbenzimidazole + H2O -> phosphate + N1-(alpha-D-ribosyl)-5,6-dimethylbenzimidazole  (cytosol)
   Genes: ECDEC6B_RS20030

Genes: 868161.3.2729_35.peg, WP_024183617.1, 868161.3.1501.peg, ECDEC6B_RS0125375, WP_000951856.1, ECDEC6B_RS22835, 868161.3.2728_37.peg, ECDEC6B_RS15940, ECDEC6B_RS02710, 868161.3.1744_31.peg, ECDEC6B_RS05150, ECDEC6B_RS02800, ECDEC6B_RS20030, 868161.3.4242_1.peg